# Valine, leucine and isoleucine degradation - Staphylococcus aureus subsp. aureus ST228/10388 (MRSA)
KEGG pathway saut00280
Organism: Staphylococcus aureus subsp. aureus ST228/10388 (MRSA) (Prokaryotes > Bacteria > Bacilli > Staphylococcus)
Derived from the reference map by orthology, which does not show that the pathway is active here.
Class: Metabolism > Amino acid metabolism

Reactions:
* L-Leucine <=> 4-Methyl-2-oxopentanoate. L-Leucine + 2-Oxoglutarate <=> 4-Methyl-2-oxopentanoate + L-Glutamate (R01090, EC 2.6.1.42). Catalysed by branched-chain amino acid aminotransferase: ilvE (SAI1T1_2004250).
* 4-Methyl-2-oxopentanoate + Thiamin diphosphate => 3-Methyl-1-hydroxybutyl-ThPP. 4-Methyl-2-oxopentanoate + Thiamin diphosphate <=> 3-Methyl-1-hydroxybutyl-ThPP + CO2 (R07601, EC 1.2.4.4). Catalysed by 2-oxoisovalerate dehydrogenase E1 component subunit alpha: bfmBAA (SAI1T1_2011030); 2-oxoisovalerate dehydrogenase E1 component subunit beta: bfmBAB (SAI1T1_2011020).
* 3-Methyl-1-hydroxybutyl-ThPP + Enzyme N6-(lipoyl)lysine <=> [Dihydrolipoyllysine-residue (2-methylpropanoyl)transferase] S-(3-methylbutanoyl)dihydrolipoyllysine + Thiamin diphosphate (R07602, EC 1.2.4.4). Catalysed by 2-oxoisovalerate dehydrogenase E1 component subunit alpha: bfmBAA; 2-oxoisovalerate dehydrogenase E1 component subunit beta: bfmBAB.
* [Dihydrolipoyllysine-residue (2-methylpropanoyl)transferase] S-(3-methylbutanoyl)dihydrolipoyllysine => 3-Methylbutanoyl-CoA + Enzyme N6-(dihydrolipoyl)lysine. 3-Methylbutanoyl-CoA + Enzyme N6-(dihydrolipoyl)lysine <=> CoA + [Dihydrolipoyllysine-residue (2-methylpropanoyl)transferase] S-(3-methylbutanoyl)dihydrolipoyllysine (R04097, EC 2.3.1.168). Catalysed by 2-oxoisovalerate dehydrogenase E2 component (dihydrolipoyl transacylase): bmfBB (SAI1T1_2011010).
* Enzyme N6-(dihydrolipoyl)lysine => Enzyme N6-(lipoyl)lysine. Enzyme N6-(dihydrolipoyl)lysine + NAD+ <=> Enzyme N6-(lipoyl)lysine + NADH + H+ (R07618, EC 1.8.1.4). Catalysed by dihydrolipoyl dehydrogenase: pdhD (SAI1T1_2007790), SAI1T1_2011040.
* 3-Methyl-2-oxobutanoic acid + Thiamin diphosphate => 2-Methyl-1-hydroxypropyl-ThPP. 3-Methyl-2-oxobutanoic acid + Thiamin diphosphate <=> 2-Methyl-1-hydroxypropyl-ThPP + CO2 (R07599, EC 1.2.4.4). Catalysed by 2-oxoisovalerate dehydrogenase E1 component subunit alpha: bfmBAA; 2-oxoisovalerate dehydrogenase E1 component subunit beta: bfmBAB.
* 2-Methyl-1-hydroxypropyl-ThPP + Enzyme N6-(lipoyl)lysine <=> [Dihydrolipoyllysine-residue (2-methylpropanoyl)transferase] S-(2-methylpropanoyl)dihydrolipoyllysine + Thiamin diphosphate (R07600, EC 1.2.4.4). Catalysed by 2-oxoisovalerate dehydrogenase E1 component subunit alpha: bfmBAA; 2-oxoisovalerate dehydrogenase E1 component subunit beta: bfmBAB.
* (S)-3-Methyl-2-oxopentanoic acid + Thiamin diphosphate => 2-Methyl-1-hydroxybutyl-ThPP. (S)-3-Methyl-2-oxopentanoic acid + Thiamin diphosphate <=> 2-Methyl-1-hydroxybutyl-ThPP + CO2 (R07603, EC 1.2.4.4). Catalysed by 2-oxoisovalerate dehydrogenase E1 component subunit alpha: bfmBAA; 2-oxoisovalerate dehydrogenase E1 component subunit beta: bfmBAB.
* Enzyme N6-(lipoyl)lysine + 2-Methyl-1-hydroxybutyl-ThPP => [Dihydrolipoyllysine-residue (2-methylpropanoyl)transferase] S-(2-methylbutanoyl)dihydrolipoyllysine + Thiamin diphosphate. 2-Methyl-1-hydroxybutyl-ThPP + Enzyme N6-(lipoyl)lysine <=> [Dihydrolipoyllysine-residue (2-methylpropanoyl)transferase] S-(2-methylbutanoyl)dihydrolipoyllysine + Thiamin diphosphate (R07604, EC 1.2.4.4). Catalysed by 2-oxoisovalerate dehydrogenase E1 component subunit alpha: bfmBAA; 2-oxoisovalerate dehydrogenase E1 component subunit beta: bfmBAB.
* [Dihydrolipoyllysine-residue (2-methylpropanoyl)transferase] S-(2-methylbutanoyl)dihydrolipoyllysine => (S)-2-Methylbutanoyl-CoA + Enzyme N6-(dihydrolipoyl)lysine. (S)-2-Methylbutanoyl-CoA + Enzyme N6-(dihydrolipoyl)lysine <=> CoA + [Dihydrolipoyllysine-residue (2-methylpropanoyl)transferase] S-(2-methylbutanoyl)dihydrolipoyllysine (R03174, EC 2.3.1.168). Catalysed by 2-oxoisovalerate dehydrogenase E2 component (dihydrolipoyl transacylase): bmfBB.
* 2-Methylacetoacetyl-CoA => Propanoyl-CoA + Acetyl-CoA. Propanoyl-CoA + Acetyl-CoA <=> CoA + 2-Methylacetoacetyl-CoA (R00927, EC 2.3.1.16). Catalysed by acetyl-CoA acyltransferase: SAI1T1_2001760.
* Acetyl-CoA <=> Acetoacetyl-CoA. 2 Acetyl-CoA <=> CoA + Acetoacetyl-CoA (R00238, EC 2.3.1.16, 2.3.1.9). Catalysed by acetyl-CoA C-acetyltransferase: SAI1T1_2004450, SAI1T1_2002720; acetyl-CoA acyltransferase: SAI1T1_2001760.
* Acetyl-CoA + Acetoacetyl-CoA => (S)-3-Hydroxy-3-methylglutaryl-CoA. (S)-3-Hydroxy-3-methylglutaryl-CoA + CoA <=> Acetyl-CoA + H2O + Acetoacetyl-CoA (R01978, EC 2.3.3.10). Catalysed by hydroxymethylglutaryl-CoA synthase: mvaS (SAI1T1_2018950).
* [Dihydrolipoyllysine-residue (2-methylpropanoyl)transferase] S-(2-methylpropanoyl)dihydrolipoyllysine => 2-Methylpropanoyl-CoA + Enzyme N6-(dihydrolipoyl)lysine. 2-Methylpropanoyl-CoA + Enzyme N6-(dihydrolipoyl)lysine <=> CoA + [Dihydrolipoyllysine-residue (2-methylpropanoyl)transferase] S-(2-methylpropanoyl)dihydrolipoyllysine (R02662, EC 2.3.1.168). Catalysed by 2-oxoisovalerate dehydrogenase E2 component (dihydrolipoyl transacylase): bmfBB.
* (S)-Methylmalonate semialdehyde => Methylmalonate. (S)-Methylmalonate semialdehyde + NAD+ + H2O <=> Methylmalonate + NADH + H+ (R03869, EC 1.2.1.3). Catalysed by aldehyde dehydrogenase (NAD+): SAI1T1_2001200, aldA (SAI1T1_2015630).
* L-Valine <=> 3-Methyl-2-oxobutanoic acid. L-Valine + 2-Oxoglutarate <=> 3-Methyl-2-oxobutanoic acid + L-Glutamate (R01214, EC 2.6.1.42). Catalysed by branched-chain amino acid aminotransferase: ilvE.
* L-Isoleucine <=> (S)-3-Methyl-2-oxopentanoic acid. L-Isoleucine + 2-Oxoglutarate <=> (S)-3-Methyl-2-oxopentanoic acid + L-Glutamate (R02199, EC 2.6.1.42). Catalysed by branched-chain amino acid aminotransferase: ilvE.
